One subsystem of MEint3864Balanced (celawson87/reverseEcology), a genome-scale metabolic model of an organism or community that the file does not name: 3 reactions and 2 genes.

1. 5-amino-6-(5-phosphoribitylamino)uracil:NADP+ 1'-oxidoreductase, EC 1.1.1.193
   NADP + 5-Amino-6--5-phosphoribitylaminouracil ⇌ H+ + NADPH + 5-Amino-6--5-phosphoribosylaminouracil  (cytoplasm)
   Genes: kb|g.236119.CDS.60

2. 2,5-Diamino-6-hydroxy-4-(5-phosphoribosylamino)-pyrimidine, EC 3.5.4.26
   H+ + H2O + 2,5-Diamino-6-(5'-phosphoribosylamino)-4-pyrimidineone → NH3 + 5-Amino-6--5-phosphoribosylaminouracil  (cytoplasm)
   Genes: kb|g.236119.CDS.60 and kb|g.236119.CDS.60

3. 6,7-Dimethyl-8-(1-D-ribityl)lumazine:6,7-dimethyl-8-(1-D-ribityl), EC 2.5.1.9
   4--1-D-Ribitylamino-5-aminouracil + 3-4-dihydroxy-2-butanone4-phosphate ⇌ H+ + 2 H2O + Phosphate + 6-7-Dimethyl-8--1-D-ribityllumazine  (cytoplasm)
   Genes: kb|g.236119.CDS.57

Genes: kb|g.236119.CDS.60, kb|g.236119.CDS.57

Subsystem: Riboflavin, FMN and FAD metabolism